One subsystem of KBase model GCF_000266905.1, a genome-scale metabolic model of Mycolicibacterium chubuense NBB4: 13 reactions and 11 genes.
The model file names no subsystems; reactions are grouped by the subsystem or pathway that their identifiers have in BiGG, VMH, KEGG or MetaCyc, so a group may be only a fragment of its pathway.

1. dimethyallyl diphosphate:NADP+ oxidoreductase, EC 1.17.1.2
   NADPH + H+ + 1-Hydroxy-2-methyl-2-butenyl 4-diphosphate → H2O + NADP + DMAPP  (cytosol)
   Genes: MYCCH_RS19820

2. Isopentenyl-diphosphate delta3-delta2-isomerase, EC 5.3.3.2
   Isopentenyldiphosphate ⇌ DMAPP  (cytosol)
   Genes: MYCCH_RS05850 or MYCCH_RS09300

3. Dimethylallyl-diphosphate:isopentenyl-diphosphate, EC 2.5.1.1
   Isopentenyldiphosphate + DMAPP → PPi + H+ + Geranyldiphosphate  (cytosol)
   Genes: MYCCH_RS15545 and MYCCH_RS05785

4. Geranyl-diphosphate:isopentenyl-diphosphate geranyltrans-transferase, EC 2.5.1.10
   Isopentenyldiphosphate + Geranyldiphosphate → PPi + H+ + Farnesyldiphosphate  (cytosol)
   Genes: MYCCH_RS03465 or (MYCCH_RS15545 and MYCCH_RS05785)

5. trans,trans-Farnesyl-diphosphate:isopentenyl-diphosphate farnesyltranstransferase, EC 2.5.1.29
   Isopentenyldiphosphate + Farnesyldiphosphate → PPi + H+ + Geranylgeranyl diphosphate  (cytosol)
   Genes: MYCCH_RS03465 or (MYCCH_RS15545 and MYCCH_RS05785)

6. Undecaprenyl diphosphate synthase, EC 2.5.1.31
   8 Isopentenyldiphosphate + Farnesyldiphosphate ⇌ 8 PPi + 8 H+ + Bactoprenyl diphosphate  (cytosol)
   Genes: MYCCH_RS06435

7. 1-Deoxy-D-xylulose-5-phosphate isomeroreductase, EC 1.1.1.267
   NADP + 2-C-methyl-D-erythritol4-phosphate ⇌ NADPH + H+ + 1-deoxy-D-xylulose5-phosphate  (cytosol)
   Genes: MYCCH_RS09810

8. 1-hydroxy-2-methyl-2-(E)-butenyl 4-diphosphate reductase (dmpp), EC 1.17.1.2
   NADH + H+ + 1-Hydroxy-2-methyl-2-butenyl 4-diphosphate → H2O + NAD + DMAPP  (cytosol)
   Genes: MYCCH_RS19820

9. isopentenyl-diphosphate:NAD+ oxidoreductase, EC 1.17.1.2
   NADH + H+ + 1-Hydroxy-2-methyl-2-butenyl 4-diphosphate → H2O + NAD + Isopentenyldiphosphate  (cytosol)
   Genes: MYCCH_RS19820

10. CTP: 2-C-Methyl-D-erythritol 4-phosphate cytidylyltransferase, EC 2.7.7.60
   CTP + 2-C-methyl-D-erythritol4-phosphate ⇌ PPi + 4--cytidine5-diphospho-2-C-methyl-D-erythritol  (cytosol)
   Genes: MYCCH_RS17440 and MYCCH_RS17445

11. ATP:4-(Cytidine 5'-diphospho)-2-C-methyl-D-erythritol 2-phosphotransferase, EC 2.7.1.148
   ATP + 4--cytidine5-diphospho-2-C-methyl-D-erythritol ⇌ ADP + H+ + 2-phospho-4--cytidine5-diphospho-2-C-methyl-D-erythritol  (cytosol)
   Genes: MYCCH_RS20550

12. 2-Phospho-4-(cytidine 5'-diphospho)-2-C-methyl-D-erythritol CMP-lyase (cyclizing), EC 4.6.1.12
   2-phospho-4--cytidine5-diphospho-2-C-methyl-D-erythritol → CMP + 2-C-methyl-D-erythritol2-4-cyclodiphosphate  (cytosol)

13. isopentenyl-diphosphate:NAD(P)+ oxidoreductase, EC 1.17.1.2
   NADPH + H+ + 1-Hydroxy-2-methyl-2-butenyl 4-diphosphate → H2O + NADP + Isopentenyldiphosphate  (cytosol)
   Genes: MYCCH_RS19820

Subsystem: Terpenoid backbone biosynthesis